Lplant_v2_l2_v1 (snmendoz/Models): Cell Envelope Biosynthesis
Organism: Lactiplantibacillus plantarum WCFS1
5 reactions and 5 genes.

1. glucose 1 phosphate thymidylyltransferase, EC 2.7.7.24
   dTTP + D Glucose 1 phosphate + H -> dTDPglucose + Diphosphate  (cytoplasm)
   Genes: lp_1186

2. dTDPglucose 4 6 dehydratase, EC 4.2.1.46
   dTDPglucose -> dTDP 4 dehydro 6 deoxy D glucose + H2O  (cytoplasm)
   Genes: lp_1189

3. dTDP 4 dehydrorhamnose 3 5 epimerase, EC 5.1.3.13
   dTDP 4 dehydro 6 deoxy D glucose <-> dTDP 4 dehydro 6 deoxy L mannose  (cytoplasm)
   Genes: lp_1188

4. teichoic acid peptidoglycan ligase
   undecaprenyl teichoic acid with ribitol -> teichoic acid containing ribitol P + Undecaprenyl_phosphate  (cytoplasm)

5. UDPgalactopyranose mutase, EC 5.4.99.9
   UDPgalactose -> UDP D galacto 1 4 furanose  (cytoplasm)
   Genes: lp_1176 or lp_1219